One subsystem of rc_C_griseus (natJimenez/eukaryo_methods), a genome-scale metabolic model of an organism or community that the file does not name: 80 reactions and 41 genes.
The model file names no subsystems; reactions are grouped by the subsystem or pathway that their identifiers have in BiGG, VMH, KEGG or MetaCyc, so a group may be only a fragment of its pathway.

- NADPH + naphthalene + oxygen + H+ -> (1R,2S)-Naphthalene 1,2-oxide + NADP+ + H2O in the system. naphthalene, NADPH:oxygen oxidoreductase (RH-hydroxylating or -epoxidizing) (EC 1.14.14.1, 1.14.14.-), no gene assigned.
- (1R,2S)-Naphthalene 1,2-oxide + glutathione -> (1R)-Hydroxy-(2R)-glutathionyl-1,2-dihydronaphthalene in the system. (1R)-hydroxy-(2R)-glutathionyl-1,2-dihydronaphthalene glutathione-lyase (epoxide-forming) (EC 2.5.1.18), no gene assigned.
- (1R,2S)-Naphthalene 1,2-oxide + H2O -> 1,2-Dihydronaphthalene-1,2-diol in the system. (1R,2S)-naphthalene 1,2-oxide hydrolase (EC 3.3.2.9), encoded by EGW07603.1 or EGW07604.1.
- 1,2-Dihydronaphthalene-1,2-diol + NADP+ -> NADPH + naphthalene-1,2-diol + H+ in the system. 1,2-Dihydronaphthalene-1,2-diol dehydrogenase (EC 1.3.1.20), encoded by EGV95094.1 or EGV95095.1 or EGV95093.1 or EGW03981.1.
- (1R,2S)-Naphthalene 1,2-oxide -> 1-naphthol in the system. R07009, no gene assigned.
- (1R,2S)-Naphthalene 1,2-oxide -> 2-naphthol in the system. R07011, no gene assigned.
- NADPH + naphthalene + oxygen + H+ -> (1S,2R)-Naphthalene 1,2-oxide + NADP+ + H2O in the system. Naphthalene, NADPH:oxygen oxidoreductase (RH-hydroxylating or -epoxidizing) (EC 1.14.14.1, 1.14.14.-), no gene assigned.
- (1S,2R)-Naphthalene 1,2-oxide + glutathione -> (1R)-Glutathionyl-(2R)-hydroxy-1,2-dihydronaphthalene in the system. (1R)-glutathionyl-(2R)-hydroxy-1,2-dihydronaphthalene glutathione-lyase (epoxide-forming) (EC 2.5.1.18), no gene assigned.
- (1S,2R)-Naphthalene 1,2-oxide + glutathione -> (1S)-Hydroxy-(2S)-glutathionyl-1,2-dihydronaphthalene in the system. (1S)-hydroxy-(2S)-glutathionyl-1,2-dihydronaphthalene glutathione-lyase (epoxide-forming) (EC 2.5.1.18), no gene assigned.
- (1S,2R)-Naphthalene 1,2-oxide + H2O -> 1,2-Dihydronaphthalene-1,2-diol in the system. (1S,2R)-naphthalene 1,2-oxide hydrolase (EC 3.3.2.9), encoded by EGW07603.1 or EGW07604.1.
- (1S,2R)-Naphthalene 1,2-oxide -> 1-naphthol in the system. R07010, no gene assigned.
- (1S,2R)-Naphthalene 1,2-oxide -> 2-naphthol in the system. R07012, no gene assigned.
- 1-Nitronaphthalene + NADPH + oxygen + H+ -> 1-Nitronaphthalene-7,8-oxide + NADP+ + H2O in the system. 1-nitronaphthalene, NADPH:oxygen oxidoreductase (RH-hydroxylating or -epoxidizing) (EC 1.14.14.1, 1.14.14.-), encoded by EGW04815.1 or EGW02098.1 or EGW13565.1 or EGW02097.1 or EGV95893.1 or EGW04178.1.
- 1-Nitronaphthalene-7,8-oxide + glutathione -> 1-Nitro-7-hydroxy-8-glutathionyl-7,8-dihydronaphthalene in the system. 1-nitro-7-hydroxy-8-glutathionyl-7,8-dihydronaphthalene glutathione-lyase (epoxide-forming) (EC 2.5.1.18), no gene assigned.
- 1-Nitronaphthalene-7,8-oxide + glutathione -> 1-Nitro-7-glutathionyl-8-hydroxy-7,8-dihydronaphthalene in the system. 1-nitro-7-glutathionyl-8-hydroxy-7,8-dihydronaphthalene glutathione-lyase (epoxide-forming) (EC 2.5.1.18), no gene assigned.
- 1-Nitronaphthalene + NADPH + oxygen + H+ -> 1-Nitronaphthalene-5,6-oxide + NADP+ + H2O in the system. 1-nitronaphthalene, NADPH:oxygen oxidoreductase (RH-hydroxylating or -epoxidizing) (EC 1.14.14.1, 1.14.14.-), encoded by EGW04815.1 or EGW02098.1 or EGW13565.1 or EGW02097.1 or EGV95893.1 or EGW04178.1.
- 1-Nitronaphthalene-5,6-oxide + glutathione -> 1-Nitro-5-hydroxy-6-glutathionyl-5,6-dihydronaphthalene in the system. 1-nitro-5-hydroxy-6-glutathionyl-5,6-dihydronaphthalene glutathione-lyase (epoxide-forming) (EC 2.5.1.18), no gene assigned.
- 1-Nitronaphthalene-5,6-oxide + glutathione -> 1-Nitro-5-glutathionyl-6-hydroxy-5,6-dihydronaphthalene in the system. 1-nitro-5-glutathionyl-6-hydroxy-5,6-dihydronaphthalene glutathione-lyase (epoxide-forming) (EC 2.5.1.18), no gene assigned.
- 1-Nitronaphthalene-5,6-oxide + H2O -> 1-Nitro-5,6-dihydroxy-dihydronaphthalene in the system. 1-nitronaphthalene-5,6-oxide hydrolase (EC 3.3.2.9), encoded by EGW07603.1 or EGW07604.1.
- bromobenzene + NADPH + oxygen + H+ -> Bromobenzene-3,4-oxide + NADP+ + H2O in the system. bromobenzene, NADPH:oxygen oxidoreductase (RH-hydroxylating or -epoxidizing) (EC 1.14.14.-), encoded by EGW04815.1 or EGW13565.1 or EGV95893.1 or EGW04178.1.
- Bromobenzene-3,4-oxide + glutathione -> 3,4-Dihydro-3-hydroxy-4-S-glutathionyl bromobenzene in the system. 3,4-dihydro-3-hydroxy-4-S-glutathionyl bromobenzene glutathione-lyase (epoxide-forming) (EC 2.5.1.18), no gene assigned.
- Bromobenzene-3,4-oxide + H2O -> Bromobenzene-3,4-dihydrodiol in the system. bromobenzene-3,4-oxide hydrolase (EC 3.3.2.9), encoded by EGW07603.1 or EGW07604.1.
- bromobenzene + NADPH + oxygen + H+ -> Bromobenzene-2,3-oxide + NADP+ + H2O in the system. bromobenzene, NADPH:oxygen oxidoreductase (RH-hydroxylating or -epoxidizing) (EC 1.14.14.-), encoded by EGW04815.1 or EGW13565.1 or EGV95893.1 or EGW04178.1.
- Bromobenzene-2,3-oxide + glutathione -> 2,3-Dihydro-2-S-glutathionyl-3-hydroxy bromobenzene in the system. 2,3-dihydro-2-S-glutathionyl-3-hydroxy bromobenzene glutathione-lyase (epoxide-forming) (EC 2.5.1.18), no gene assigned.
- Bromobenzene-2,3-oxide + H2O -> Bromobenzene-2,3-dihydrodiol in the system. bromobenzene-2,3-oxide hydrolase (EC 3.3.2.9), encoded by EGW07603.1 or EGW07604.1.
- 4-bromophenol + NADPH + oxygen + H+ -> 4-Bromophenol-2,3-epoxide + NADP+ + H2O in the system. 4-bromophenol, NADPH:oxygen oxidoreductase (RH-hydroxylating or -epoxidizing) (EC 1.14.14.-), encoded by EGW04815.1 or EGW13565.1 or EGV95893.1 or EGW04178.1.
- Benzo[a]pyrene + NADPH + oxygen + H+ -> Benzo[a]pyrene-9,10-oxide + NADP+ + H2O in the system. Benzpyrene, NADPH:oxygen oxidoreductase (RH-hydroxylating or -epoxidizing) (EC 1.14.14.1, 1.14.14.-), no gene assigned.
- Benzo[a]pyrene + NADPH + oxygen + H+ -> Benzo[a]pyrene-7,8-oxide + NADP+ + H2O in the system. Benzpyrene,NADPH:oxygen oxidoreductase (RH-hydroxylating or -epoxidizing) (EC 1.14.14.1, 1.14.14.-), no gene assigned.
- Benzo[a]pyrene-7,8-oxide + H2O -> Benzo[a]pyrene-7,8-dihydrodiol in the system. benzo[a]pyrene-7,8-oxide hydrolase (EC 3.3.2.9), encoded by EGW07603.1 or EGW07604.1.
- Benzo[a]pyrene-7,8-dihydrodiol + glutathione -> 7,8-Dihydro-7-hydroxy-8-S-glutathionyl-benzo[a]pyrene + H2O in the system. 7,8-dihydro-7-hydroxy-8-S-glutathionyl-benzo[a]pyrene hydrolase (EC 2.5.1.18), no gene assigned.
- Benzo[a]pyrene-7,8-dihydrodiol + NADPH + oxygen + H+ -> Benzo[a]pyrene-7,8-dihydrodiol-9,10-oxide + NADP+ + H2O in the system. benzo[a]pyrene-7,8-diol, NADPH:oxygen oxidoreductase (RH-hydroxylating or -epoxidizing) (EC 1.14.14.1, 1.14.14.-), no gene assigned.
- Benzo[a]pyrene + NADPH + oxygen + H+ -> benzo[a]pyrene-4,5-oxide + NADP+ + H2O in the system. benzpyrene,NADPH:oxygen oxidoreductase (RH-hydroxylating or -epoxidizing) (EC 1.14.14.1, 1.14.14.-), no gene assigned.
- benzo[a]pyrene-4,5-oxide + glutathione -> 4,5-Dihydro-4-hydroxy-5-S-glutathionyl-benzo[a]pyrene in the system. 4,5-dihydro-4-hydroxy-5-S-glutathionyl-benzo[a]pyrene glutathione-lyase (epoxide-forming) (EC 2.5.1.18), no gene assigned.
- 9-Hydroxybenzo[a]pyrene + NADPH + oxygen + H+ -> 9-Hydroxybenzo[a]pyrene-4,5-oxide + NADP+ + H2O in the system. 9-hydroxybenzo[a]pyrene, NADPH:oxygen oxidoreductase (RH-hydroxylating or -epoxidizing) (EC 1.14.14.1, 1.14.14.-), no gene assigned.
- 1,1,-dichloroethene + NADPH + oxygen + H+ -> 2,2-Dichloroacetaldehyde + NADP+ + H2O in the system. 1,1-dichloroethylene, NADPH:oxygen oxidoreductase (RH-hydroxylating or -epoxidizing) (EC 1.14.14.-), encoded by EGW04815.1 or EGW13565.1 or EGV95893.1 or EGW04178.1.
- 2,2-Dichloroacetaldehyde + glutathione -> S-(2,2-Dichloro-1-hydroxy)ethyl glutathione in the system. S-(2,2-dichloro-1-hydroxy)ethyl-glutathione 2,2-dichloroacetaldehyde-lyase (glutathione-forming) (EC 2.5.1.18), no gene assigned.
- 1,1,-dichloroethene + NADPH + oxygen + H+ -> 1,1-Dichloroethylene epoxide + NADP+ + H2O in the system. 1,1-dichloroethylene, NADPH:oxygen oxidoreductase (RH-hydroxylating or -epoxidizing) (EC 1.14.14.-), encoded by EGW04815.1 or EGW13565.1 or EGV95893.1 or EGW04178.1.
- 1,1-Dichloroethylene epoxide + glutathione -> 2-(S-Glutathionyl)acetyl chloride + HCl in the system. 1,1-dichloroethylene-epoxide:glutathione S-(chloroepoxyethyl)transferase [2-(S-glutathionyl)acetyl-chloride-forming] (EC 2.5.1.18), no gene assigned.
- 2-(S-Glutathionyl)acetyl chloride + glutathione -> 2-(S-Glutathionyl)acetyl glutathione + HCl in the system. 2-(S-glutathionyl)acetyl-chloride:glutathione 2-(S-glutathionyl)acetyltransferase (EC 2.5.1.18), no gene assigned.
- 1,1,-dichloroethene + NADPH + oxygen + H+ -> Chloroacetyl chloride + NADP+ + H2O in the system. 1,1-dichloroethylene, NADPH:oxygen oxidoreductase (RH-hydroxylating or -epoxidizing) (EC 1.14.14.-), encoded by EGW04815.1 or EGW13565.1 or EGV95893.1 or EGW04178.1.
- Chloroacetyl chloride + glutathione -> S-(2-Chloroacetyl)glutathione + HCl in the system. chloroacetyl-chloride:glutathione S-chloroacetyltransferase (EC 2.5.1.18), no gene assigned.
- NADPH + oxygen + H+ + trichloroethene -> TCE epoxide + NADP+ + H2O in the system. trichloroethene, NADPH:oxygen oxidoreductase (RH-hydroxylating or -epoxidizing) (EC 1.14.13.25, 1.14.14.1, 1.14.14.-), encoded by EGW04815.1 or EGW02098.1 or EGW13565.1 or EGW02097.1 or EGV95893.1 or EGW04178.1.
- NADPH + oxygen + H+ + trichloroethene <-> Chloral + NADP+ + H2O in the system. trichloroethene, NADPH:oxygen oxidoreductase (RH-hydroxylating or -epoxidizing) (EC 1.14.14.1, 1.14.14.-), encoded by EGW04815.1 or EGW02098.1 or EGW13565.1 or EGW02097.1 or EGV95893.1 or EGW04178.1.
- glutathione + trichloroethene -> S-(1,2-Dichlorovinyl)glutathione + HCl in the system. trichloroethene:glutathione S-(1,2-dichlorovinyl)transferase (EC 2.5.1.18), no gene assigned.
- chloral hydrate + NAD+ -> 2,2,2-trichloroacetate + NADH + H+ in the system. Chloral:NAD(P)+ oxidoreductase (EC 1.2.1.5), encoded by EGW12364.1 or EGW01285.1 or EGW01286.1.
- chloral hydrate + NADH + H+ -> trichloroethanol + NAD+ + H2O in the system. trichloroethanol:NAD+ oxidoreductase (EC 1.1.1.1), encoded by EGW03289.1 or EGW12439.1 or EGW15111.1 or EGW14413.1 or EGW15117.1 or EGW03288.1.
- trichloroethanol + oxygen -> 2,2,2-trichloroacetate + H+ + H2O in the system. RXN-9155, encoded by EGW04815.1 or EGW13565.1 or EGV95893.1 or EGW04178.1.
- trichloroethanol + UDP-alpha-D-glucuronate <-> Trichloroethanol glucuronide + UDP in the system. UDP-glucuronate beta-D-glucuronosyltransferase (EC 2.4.1.17), no gene assigned.
- 1,2-dibromoethane + NADPH + oxygen + H+ -> 2-Bromoacetaldehyde + hydrogen bromide + NADP+ + H2O in the system. 1,2-dibromoethane,NADPH:oxygen oxidoreductase (RH-hydroxylating or -epoxidizing) (EC 1.14.14.-), encoded by EGW04815.1 or EGW13565.1 or EGV95893.1 or EGW04178.1.
- 2-Bromoacetaldehyde + glutathione -> S-(Formylmethyl)glutathione + hydrogen bromide in the system. 2-bromoacetaldehyde:glutathione S-(formylmethyl)transferase (EC 2.5.1.18), no gene assigned.
- 1,2-dibromoethane + glutathione + H+ -> Glutathione episulfonium ion + 2 hydrogen bromide in the system. 1,2-dibromoethane:glutathione ethylenetransferase (episulfonium-forming) (EC 2.5.1.18), no gene assigned.
- aflatoxin B1 + NADPH + oxygen + H+ -> Aflatoxin Q1 + NADP+ + H2O in the system. R09404 (EC 1.14.14.1, 1.14.14.-), encoded by EGV99122.1 or EGV96296.1 or EGV93386.1.
- aflatoxin B1 + NADPH + oxygen + H+ -> Aflatoxin M1 + NADP+ + H2O in the system. R09405 (EC 1.14.14.1), encoded by EGW02098.1 or EGW02097.1.
- Aflatoxin M1 + NADPH + oxygen + H+ -> Aflatoxin-M1-8,9-epoxide + NADP+ + H2O in the system. R09406 (EC 1.14.14.1), encoded by EGW04815.1 or EGW14145.1 or EGW12818.1 or EGW06424.1 or EGW06426.1 or EGW12817.1 or EGW06420.1.
- aflatoxin B1 + NADPH + oxygen + H+ -> Aflatoxin B1-endo-8,9-epoxide + NADP+ + H2O in the system. R09407 (EC 1.14.14.1), encoded by EGW02098.1 or EGW02097.1.
- aflatoxin B1 + NADPH + oxygen + H+ -> Aflatoxin B1-exo-8,9-epoxide + NADP+ + H2O in the system. R09408 (EC 1.14.14.1, 1.14.14.-), no gene assigned.
- Aflatoxin B1-exo-8,9-epoxide + glutathione -> Aflatoxin B1exo-8,9-epoxide-GSH in the system. glutathione-S-transferase (EC 2.5.1.18), no gene assigned.
- Aflatoxin B1-exo-8,9-epoxide + H2O -> Aflatoxin B1 diol in the system. epoxide hydrolase (EC 3.3.2.9), encoded by EGW07603.1 or EGW07604.1.
- Aflatoxin B1 dialdehyde -> 1,2,3,4-Tetrahydro-alpha,7-dihydroxy-beta-(hydroxymethyl)-9-methoxy-3,4-dioxocyclopenta[c][1]benzopyran-6-propanal in the system. R09412, encoded by EGV96840.1 or EGV96839.1.
- 1,2,3,4-Tetrahydro-alpha,7-dihydroxy-beta-(hydroxymethyl)-9-methoxy-3,4-dioxocyclopenta[c][1]benzopyran-6-propanal -> 6-[2,3-Dihydroxy-1-(hydroxymethyl)propyl]-1,2-dihydro-7-hydroxy-9-methoxy-cyclopenta[c][1]benzopyran-3,4-dione in the system. R09414, encoded by EGV96840.1 or EGV96839.1.
- Aflatoxin B1 dialdehyde -> alpha-(1,2-Dihydroxyethyl)-1,2,3,4-tetrahydro-7-hydroxy-9-methoxy-3,4-dioxocyclopenta[c][1]benzopyran-6-acetaldehyde in the system. R09413, encoded by EGV96840.1 or EGV96839.1.
- alpha-(1,2-Dihydroxyethyl)-1,2,3,4-tetrahydro-7-hydroxy-9-methoxy-3,4-dioxocyclopenta[c][1]benzopyran-6-acetaldehyde -> 6-[2,3-Dihydroxy-1-(hydroxymethyl)propyl]-1,2-dihydro-7-hydroxy-9-methoxy-cyclopenta[c][1]benzopyran-3,4-dione in the system. R09415, encoded by EGV96840.1 or EGV96839.1.
- 7,12-Dimethylbenz[a]anthracene + NADPH + oxygen + H+ -> 1a,11b-Dihydro-4,9-dimethylbenz[a]anthra[3,4-b]oxirene + NADP+ + H2O in the system. R09416 (EC 1.14.14.1), encoded by EGV93515.1.
- 1a,11b-Dihydro-4,9-dimethylbenz[a]anthra[3,4-b]oxirene + H2O -> trans-3,4-Dihydro-3,4-dihydroxy-7,12-dimethylbenz[a]anthracene in the system. microsomal epoxide hydrolase (EC 3.3.2.9), encoded by EGW07603.1 or EGW07604.1.
- trans-3,4-Dihydro-3,4-dihydroxy-7,12-dimethylbenz[a]anthracene + NADPH + oxygen + H+ -> (1aalpha,2beta,3alpha,11calpha)-1a,2,3,11c-Tetrahydro-6,11-dimethylbenzo[6,7]phenanthro[3,4-b]oxirene-2,3-diol + NADP+ + H2O in the system. R09418 (EC 1.14.14.1), encoded by EGW02098.1 or EGV93515.1.
- 4-(N-nitrosomethylamino)-1-(3-pyridyl)butan-1-one + NADPH + H+ -> 4-(methylnitrosamino)-1-(3-pyridyl)-1-butanol + NADP+ in the system. carbonyl reductase (EC 1.1.1.146, 1.1.1.184, 1.3.1.20), no gene assigned.
- 4-(methylnitrosamino)-1-(3-pyridyl)-1-butanol + NADPH + oxygen + H+ -> 1-(Methylnitrosoamino)-4-(3-pyridinyl)-1,4-butanediol + NADP+ + H2O in the system. R09424 (EC 1.14.14.1, 1.14.14.-), encoded by EGW04815.1 or EGW14145.1 or EGW12818.1 or EGW06424.1 or EGW06426.1 or EGW12817.1 or EGW06420.1.
- 1-(Methylnitrosoamino)-4-(3-pyridinyl)-1,4-butanediol -> N-Nitrosomethanamine + 5-(3-Pyridyl)-2-hydroxytetrahydrofuran in the system. R09434, no gene assigned.
- 4-(methylnitrosamino)-1-(3-pyridyl)-1-butanol + NADPH + oxygen + H+ -> alpha-[3-[(HydroxymethylNitrosoamino]propyl]-3-pyridinemethanol + NADP+ + H2O in the system. R09425 (EC 1.14.14.1, 1.14.14.-), encoded by EGW04815.1 or EGW14145.1 or EGW12818.1 or EGW06424.1 or EGW06426.1 or EGW12817.1 or EGW06420.1.
- alpha-[3-[(HydroxymethylNitrosoamino]propyl]-3-pyridinemethanol -> alpha-[3-(Nitrosoamino)propyl]-3-pyridinemethanol + formaldehyde in the system. R09432, no gene assigned.
- 4-(methylnitrosamino)-1-(3-pyridyl)-1-butanol + UDP-alpha-D-glucuronate -> 4-(Methylnitrosamino)-1-(3-pyridyl)-1-butanol glucuronide + UDP in the system. R09426 (EC 2.4.1.17), no gene assigned.
- 4-(methylnitrosamino)-1-(3-pyridyl)-1-butanol + UDP-alpha-D-glucuronate -> NNAL-N-glucuronide + UDP in the system. R09427 (EC 2.4.1.17), no gene assigned.
- 4-(N-nitrosomethylamino)-1-(3-pyridyl)butan-1-one + NADPH + oxygen + H+ -> 4-[(HydroxymethylNitrosoamino]-1-(3-pyridinyl)-1-butanone + NADP+ + H2O in the system. R09421 (EC 1.14.14.1, 1.14.14.-), no gene assigned.
- 4-[(HydroxymethylNitrosoamino]-1-(3-pyridinyl)-1-butanone -> 4-(Nitrosoamino)-1-(3-pyridinyl)-1-butanone + formaldehyde in the system. R09431, no gene assigned.
- 4-(N-nitrosomethylamino)-1-(3-pyridyl)butan-1-one + NADPH + oxygen + H+ -> 4-Hydroxy-4-(methylnitrosoamino)-1-(3-pyridinyl)-1-butanone + NADP+ + H2O in the system. R09423 (EC 1.14.14.1, 1.14.14.-), no gene assigned.
- 4-Hydroxy-4-(methylnitrosoamino)-1-(3-pyridinyl)-1-butanone -> N-Nitrosomethanamine + 4-oxo-4-(pyridin-3-yl)butanal in the system. R09433, no gene assigned.
- 7,12-Dimethylbenz[a]anthracene + NADPH + oxygen + H+ -> 7-Hydroxymethyl-12-methylbenz[a]anthracene + NADP+ + H2O in the system. R09441 (EC 1.14.14.-), encoded by EGW04815.1 or EGW14145.1 or EGW14144.1 or EGW12818.1 or EGW12122.1 or EGW13195.1 or EGW06426.1 or EGW12120.1 or EGW15275.1.
- 7-Hydroxymethyl-12-methylbenz[a]anthracene + 3'-phosphoadenylyl-sulfate -> adenosine 3',5'-bisphosphate + 7-Hydroxymethyl-12-methylbenz[a]anthracene sulfate in the system. 3'-phosphoadenylyl-sulfate:7-hydroxymethyl-12-methylbenz[a]anthracene sulfotransferase (EC 2.8.2.14), encoded by EGV94060.1 or EGW11405.1 or EGW11406.1.
- 7,12-Dimethylbenz[a]anthracene + NADPH + oxygen + H+ -> 7,12-Dimethylbenz[a]anthracene 5,6-oxide + NADP+ + H2O in the system. R09442 (EC 1.14.14.1), encoded by EGW02098.1 or EGV93515.1.
- 7,12-Dimethylbenz[a]anthracene 5,6-oxide + H2O -> trans-5,6-Dihydro-5,6-dihydroxy-7,12-dimethylbenz[a]anthracene in the system. microsomal epoxide hydrolase (EC 3.3.2.9), encoded by EGW07603.1 or EGW07604.1.

Genes: EGW04815.1, EGW13565.1, EGV95893.1, EGW04178.1, EGW07603.1, EGW07604.1, EGV95094.1, EGV95095.1, EGV95093.1, EGW03981.1, EGW02098.1, EGW02097.1, EGW12364.1, EGW01285.1, EGW01286.1, EGW03289.1, EGW12439.1, EGW15111.1, EGW14413.1, EGW15117.1, EGW03288.1, EGV99122.1, EGV96296.1, EGV93386.1, EGW14145.1, EGW12818.1, EGW06424.1, EGW06426.1, EGW12817.1, EGW06420.1, EGV96840.1, EGV96839.1, EGV93515.1, EGW14144.1, EGW12122.1, EGW13195.1, EGW12120.1, EGW15275.1, EGV94060.1, EGW11405.1, EGW11406.1

Subsystem: Metabolism of xenobiotics by cytochrome P450